AGORA2 Stenotrophomonas maltophilia EPM1: Glycine, serine, alanine, and threonine metabolism
Organism: Stenotrophomonas maltophilia EPM1
25 reactions and 46 genes.

1. aspartate kinase, irreversible (ASPKi)
   L-aspartate + ATP -> 4-Phospho-L-aspartate + ADP  (cytosol)
   Genes: (EPM1_RS11350 or EPM1_RS15335 or EPM1_RS04960 or WP_005412537.1) or (WP_005414007.1 or EPM1_RS06535)

2. aspartate-semialdehyde dehydrogenase (ASAD), EC 1.2.1.11
   L-Aspartate 4-semialdehyde + Nicotinamide adenine dinucleotide phosphate + hydrogenphosphate <-> 4-Phospho-L-aspartate + proton + Nicotinamide adenine dinucleotide phosphate - reduced  (cytosol)
   Genes: (K7574_RS14520 or EPM1_RS05915) or (K7574_RS14520 or EPM1_RS05915)

3. Choline sulfate sulfohydrolase (CHOLSH), EC 3.1.6.6
   Choline sulfate + Water -> Choline + proton + sulfate  (cytosol)
   Genes: WP_005414077.1 or EPM1_RS05990

4. choline dehydrogenase (CHOLD), EC 1.1.1.-, 1.1.1.1
   Choline + Nicotinamide adenine dinucleotide -> betaine aldehyde + proton + Nicotinamide adenine dinucleotide - reduced  (cytosol)
   Genes: (EPM1_RS10970 or WP_005413229.1) or (WP_032967111.1 or WP_005414167.1 or EPM1_RS20240 or EPM1_RS03320 or WP_005413855.1 or WP_005414464.1)

5. betaine-aldehyde dehydrogenase (BETALDHx), EC 1.2.1.8
   betaine aldehyde + Water + Nicotinamide adenine dinucleotide -> glycine betaine + 2 proton + Nicotinamide adenine dinucleotide - reduced  (cytosol)
   Genes: EPM1_RS10965

6. betaine-aldehyde dehydrogenase (BETALDHy), EC 1.2.1.8
   betaine aldehyde + Water + Nicotinamide adenine dinucleotide phosphate -> glycine betaine + 2 proton + Nicotinamide adenine dinucleotide phosphate - reduced  (cytosol)
   Genes: EPM1_RS10965

7. glycerate dehydrogenase (GLYD), EC 1.1.1.29
   proton + 3-hydroxypyruvate + Nicotinamide adenine dinucleotide - reduced <-> D-glycerate + Nicotinamide adenine dinucleotide  (cytosol)
   Genes: EPM1_RS05910 or EPM1_RS05910 or EPM1_RS05910

8. Glycerate dehydrogenase (NADP) (GLYDy), EC 1.1.1.79, 1.1.1.81
   proton + 3-hydroxypyruvate + Nicotinamide adenine dinucleotide phosphate - reduced <-> D-glycerate + Nicotinamide adenine dinucleotide phosphate  (cytosol)
   Genes: EPM1_RS05910 or EPM1_RS05910

9. homoserine dehydrogenase (NADH) (HSDx), EC 1.1.1.3
   L-homoserine + Nicotinamide adenine dinucleotide <-> L-Aspartate 4-semialdehyde + proton + Nicotinamide adenine dinucleotide - reduced  (cytosol)
   Genes: (EPM1_RS04960 or EPM1_RS11350 or WP_005414232.1) or (EPM1_RS04960 or EPM1_RS11350 or WP_005414232.1)

10. homoserine dehydrogenase (NADPH) (HSDy), EC 1.1.1.3
   L-homoserine + Nicotinamide adenine dinucleotide phosphate <-> L-Aspartate 4-semialdehyde + proton + Nicotinamide adenine dinucleotide phosphate - reduced  (cytosol)
   Genes: (EPM1_RS04960 or WP_005414232.1 or EPM1_RS11350) or (WP_005414232.1 or EPM1_RS11350 or EPM1_RS04960)

11. homoserine kinase (HSK), EC 2.7.1.39
   ATP + L-homoserine -> ADP + proton + O-phosphonato-L-homoserine(2-)  (cytosol)
   Genes: EPM1_RS11345 or WP_005413162.1

12. Threonine Synthase (THRS), EC 4.2.3.1
   Water + O-phosphonato-L-homoserine(2-) -> hydrogenphosphate + L-threonine  (cytosol)
   Genes: WP_005413163.1 or EPM1_RS11340

13. L-threonine dehydrogenase (THRD), EC 1.1.1.103
   Nicotinamide adenine dinucleotide + L-threonine -> L-2-amino-3-oxobutanoic acid + proton + Nicotinamide adenine dinucleotide - reduced  (cytosol)
   Genes: (tdh or EPM1_RS16585) or (tdh or EPM1_RS16585)

14. glycine C-acetyltransferase (GLYAT), EC 2.3.1.29
   Acetyl-CoA + Glycine <-> L-2-amino-3-oxobutanoic acid + Coenzyme A  (cytosol)
   Genes: EPM1_RS16595

15. L-Threonine Deaminase (THRD_L), EC 4.3.1.19
   L-threonine -> 2-Oxobutanoate + Ammonium  (cytosol)
   Genes: EPM1_RS03645

16. O-carbamoyl-L-serine ammonia-lyase (decarboxylating; pyruvate-forming) (OCSERAL)
   Water + proton + O-Carbamoyl-L-serine <-> Carbon dioxide + 2 Ammonium + Pyruvate  (cytosol)
   Genes: WP_005410675.1

17. 3-Phospho-D-glycerateNAD+ 2-oxidoreductase (PGCDr), EC 1.1.1.95
   3-Phospho-D-glycerate + Nicotinamide adenine dinucleotide <-> 3-phosphonatooxypyruvate(3-) + proton + Nicotinamide adenine dinucleotide - reduced  (cytosol)
   Genes: WP_005409458.1 or EPM1_RS11170

18. Phosphoserine Transaminase (PSERT), EC 2.6.1.52
   3-phosphonatooxypyruvate(3-) + L-glutamate -> 2-Oxoglutarate + O-Phospho-L-serine  (cytosol)
   Genes: EPM1_RS07445

19. Phosphoserine Phosphatase (L-Serine) (PSP_L), EC 3.1.3.3
   Water + O-Phospho-L-serine -> hydrogenphosphate + L-serine  (cytosol)
   Genes: EPM1_RS05560 or EPM1_RS01810

20. L-Serine hydro-lyase (adding homocysteine) (CYSTS2)
   Hydrogen sulfide + L-serine -> L-cysteine + Water  (cytosol)
   Genes: EPM1_RS18045

21. Glycine Hydroxymethyltransferase, Reversible (GHMT2r), EC 2.1.2.1
   L-serine + 5,6,7,8-Tetrahydrofolate <-> Glycine + Water + 5,10-Methylenetetrahydrofolate  (cytosol)
   Genes: EPM1_RS17680 or WP_005408051.1

22. glycine-cleavage complex (GCCa), EC 1.4.4.2
   Glycine + proton + Lipoylprotein -> S-Aminomethyldihydrolipoylprotein + Carbon dioxide  (cytosol)
   Genes: EPM1_RS05310 or K7574_RS02550

23. glycine cleavage complex (GCCb), EC 2.1.2.10
   S-Aminomethyldihydrolipoylprotein + 5,6,7,8-Tetrahydrofolate -> Dihydrolipolprotein + 5,10-Methylenetetrahydrofolate + Ammonium  (cytosol)
   Genes: (EPM1_RS04840 and EPM1_RS04845) or (WP_005412505.1 or EPM1_RS15545)

24. glycine-cleavage complex (GCCc), EC 1.8.1.4
   Dihydrolipolprotein + Nicotinamide adenine dinucleotide -> proton + Lipoylprotein + Nicotinamide adenine dinucleotide - reduced  (cytosol)
   Genes: WP_005414545.1 or (EPM1_RS04845 and EPM1_RS05310) or unknown genes and EPM1_RS04845)

25. d_Serine deaminase (SERD_D), EC 4.3.1.18
   D-serine -> Ammonium + Pyruvate  (cytosol)
   Genes: EPM1_RS01180

Genes: K7574_RS14520, EPM1_RS05915, EPM1_RS11350, EPM1_RS15335, EPM1_RS04960, WP_005412537.1, WP_005414007.1, EPM1_RS06535, EPM1_RS10965, EPM1_RS10970, WP_005413229.1, WP_032967111.1, WP_005414167.1, EPM1_RS20240, EPM1_RS03320, WP_005413855.1, WP_005414464.1, WP_005414077.1, EPM1_RS05990, EPM1_RS18045, EPM1_RS05310, K7574_RS02550, EPM1_RS04840, EPM1_RS04845, WP_005412505.1, EPM1_RS15545, WP_005414545.1, EPM1_RS17680, WP_005408051.1, EPM1_RS16595, EPM1_RS05910, WP_005414232.1, EPM1_RS11345, WP_005413162.1, WP_005410675.1, WP_005409458.1, EPM1_RS11170, EPM1_RS07445, EPM1_RS05560, EPM1_RS01810, EPM1_RS01180, tdh, EPM1_RS16585, EPM1_RS03645, WP_005413163.1, EPM1_RS11340